Pentose phosphate pathway in Escherichia coli (genome 562.61465)
Subsystem of BiGGr 562_61465, a genome-scale metabolic model of Escherichia coli (genome 562.61465). It holds 12 reactions and 14 genes.
The model file names no subsystems; reactions are grouped by the subsystem or pathway that their identifiers have in BiGG, VMH, KEGG or MetaCyc, so a group may be only a fragment of its pathway.

- D-glucopyranose 6-phosphate(2-) + NADP(3-) <=> 6-O-phosphonato-D-glucono-1,5-lactone(2-) + hydron + NADPH(4-) in the cytosol. glucose 6-phosphate dehydrogenase (EC 1.1.1.363, 1.1.1.49), encoded by HJDMNIBI_02530.
- 6-O-phosphonato-D-glucono-1,5-lactone(2-) + H2O => 6-phosphonatooxy-D-gluconate + hydron in the cytosol. 6-phosphogluconolactonase (EC 3.1.1.31), encoded by HJDMNIBI_01230.
- 6-phosphonatooxy-D-gluconate => 2-dehydro-3-deoxy-6-phosphonato-D-gluconate(3-) + H2O in the cytosol. 6-phosphogluconate dehydratase (EC 4.2.1.12), encoded by HJDMNIBI_02529.
- 2-dehydro-3-deoxy-6-phosphonato-D-gluconate(3-) => glyceraldehyde 3-phosphate(2-) + pyruvate in the cytosol. 2-dehydro-3-deoxy-phosphogluconate aldolase (EC 4.1.2.14, 4.1.2.55), encoded by HJDMNIBI_02528.
- glyceraldehyde 3-phosphate(2-) + sedoheptulose 7-phosphate(2-) <=> D-erythrose 4-phosphate(2-) + beta-D-fructofuranose 6-phosphate(2-) in the cytosol. transaldolase (EC 2.2.1.2), encoded by HJDMNIBI_00511 or HJDMNIBI_03157.
- sedoheptulose 1,7-bisphosphate(4-) <=> glycerone phosphate(2-) + D-erythrose 4-phosphate(2-) in the cytosol. Sedoheptulose 1,7-bisphosphate D-glyceraldehyde-3-phosphate-lyase (EC 4.1.2, 4.1.2.13), encoded by HJDMNIBI_03610.
- D-erythrose 4-phosphate(2-) + D-xylulose 5-phosphate(2-) <=> beta-D-fructofuranose 6-phosphate(2-) + glyceraldehyde 3-phosphate(2-) in the cytosol. transketolase (EC 2.2.1.1), encoded by HJDMNIBI_03619 or HJDMNIBI_03158.
- D-ribofuranose 5-phosphate(2-) + D-xylulose 5-phosphate(2-) <=> glyceraldehyde 3-phosphate(2-) + sedoheptulose 7-phosphate(2-) in the cytosol. transketolase (EC 2.2.1.1), encoded by HJDMNIBI_03619 or HJDMNIBI_03158.
- ATP(4-) + sedoheptulose 7-phosphate(2-) => ADP(3-) + hydron + sedoheptulose 1,7-bisphosphate(4-) in the cytosol. phosphofructokinase (s7p) (EC 2.7.1, 2.7.1.11), encoded by HJDMNIBI_00035.
- 6-phosphonatooxy-D-gluconate + NADP(3-) => CO2 + NADPH(4-) + D-ribulose 5-phosphate(2-) in the cytosol. phosphogluconate dehydrogenase (EC 1.1.1.351, 1.1.1.44), encoded by HJDMNIBI_02747.
- D-ribulose 5-phosphate(2-) <=> D-xylulose 5-phosphate(2-) in the cytosol. ribulose 5-phosphate 3-epimerase (EC 5.1.3.1), encoded by HJDMNIBI_04106.
- D-ribofuranose 5-phosphate(2-) <=> D-ribulose 5-phosphate(2-) in the cytosol. ribose-5-phosphate isomerase (EC 5.3.1.6), encoded by HJDMNIBI_03599 or HJDMNIBI_00214.

Genes: HJDMNIBI_00035, HJDMNIBI_02528, HJDMNIBI_01230, HJDMNIBI_04106, HJDMNIBI_00511, HJDMNIBI_03157, HJDMNIBI_03619, HJDMNIBI_03158, HJDMNIBI_02529, HJDMNIBI_02747, HJDMNIBI_02530, HJDMNIBI_03610, HJDMNIBI_03599, HJDMNIBI_00214